# Nitrogen metabolism - Streptococcus equi subsp. equi 4047
KEGG pathway seu00910
Organism: Streptococcus equi subsp. equi 4047 (Prokaryotes > Bacteria > Bacilli > Streptococcus)
The steps and any description are KEGG's general ones. This genome's genes are matched to them by orthology.
Class: Metabolism > Energy metabolism

[Reactions]
Carbamoyl phosphate => Carbamate. ATP + Carbamate <=> ADP + Carbamoyl phosphate (R01395, EC 2.7.2.2). Catalysed by carbamate kinase: SEQ_0602.
Ammonia => L-Glutamine. ATP + L-Glutamate + Ammonia <=> ADP + Orthophosphate + L-Glutamine (R00253, EC 6.3.1.2). Catalysed by glutamine synthetase: SEQ_0351.
L-Glutamate <=> Ammonia. L-Glutamate + NADP+ + H2O <=> 2-Oxoglutarate + Ammonia + NADPH + H+ (R00248, EC 1.4.1.4). Catalysed by glutamate dehydrogenase (NADP+): SEQ_1280.
CO2 => HCO3-. HCO3- + H+ <=> CO2 + H2O (R10092, EC 4.2.1.1). Catalysed by carbonic anhydrase: SEQ_0298.
